(aminomethyl)phosphonate degradation in Nostoc punctiforme
Subsystem of Nostoc-punctiforme (paromita98/RECONSTRUCTION-OF-GENOME-SCALE-METABOLIC-MODEL), a genome-scale metabolic model of Nostoc punctiforme. It holds 6 reactions and 1 gene.

1. diphosphate phosphohydrolase, EC 3.6.1.1
   H2O + PPi → 2 Phosphate + H+  (cytosol)
   Genes: NC_010628_1_3180407_3180910

2. Triphosphate phosphohydrolase, EC 3.6.1.1
   H2O + Triphosphate → PPi + Phosphate + H+  (cytosol)
   Genes: NC_010628_1_3180407_3180910

3. AMP:diphosphate phospho-D-ribosyltransferase, EC 2.4.2.7
   PRPP + Adenine → PPi + H+ + AMP  (cytosol)

4. GMP:diphosphate 5-phospho-alpha-D-ribosyltransferase, EC 2.4.2.7
   PRPP + Guanine → PPi + H+ + GMP  (cytosol)

5. 1-(5'-Phosphoribosyl)-5-amino-4-imidazolecarboxamide:pyrophosphate phosphoribosyltransferase, EC 2.4.2.7
   PRPP + 5-Amino-4-imidazolecarboxyamide → PPi + H+ + AICAR  (cytosol)

6. adenine phosphoribosyltransferase, EC 2.4.2.7
   PPi + H+ + AICAR ⇌ PRPP + C04051  (cytosol)